C_acetobutylicum (DriesClose/Validation-PaRMMoSaHN): TCA cycle III (animals)
Organism: an organism or community that the file does not name
18 reactions and 10 genes.

1. acetyl-CoA:oxaloacetate C-acetyltransferase (thioester-hydrolysing) (rxn00256_c0), EC 2.3.3.3, 2.3.3.16, 2.3.3.1, 4.1.3.7
   H2O + Acetyl-CoA + Oxaloacetate -> H+ + CoA + Citrate  (cytosol)
   Genes: BCPNCO_05135

2. citrate hydroxymutase (rxn00973_c0), EC 4.2.1.3, 4.2.1.4
   Citrate <-> Isocitrate  (cytosol)
   Genes: BCPNCO_05140

3. Isocitrate:NAD+ oxidoreductase (decarboxylating) (rxn00505_c0), EC 1.1.1.87, 1.1.1.286
   NAD + Isocitrate -> CO2 + NADH + 2-Oxoglutarate  (cytosol)
   Genes: BCPNCO_05145 or BCPNCO_16175

4. isocitrate hydro-lyase (cis-aconitate-forming) (rxn01388_c0), EC 4.2.1.3, 4.2.1.4
   Isocitrate <-> H2O + cis-Aconitate  (cytosol)
   Genes: BCPNCO_05140

5. citrate hydro-lyase (cis-aconitate-forming) (rxn00974_c0), EC 4.2.1.3, 4.2.1.4
   Citrate <-> H2O + cis-Aconitate  (cytosol)
   Genes: BCPNCO_05140

6. isocitrate hydro-lyase (cis-aconitate-forming) (rxn15280_c0), EC 4.2.1.3, 4.2.1.4
   D-threo-Isocitric acid <-> H2O + cis-Aconitate  (cytosol)
   Genes: BCPNCO_05140

7. isocitrate hydro-lyase (cis-aconitate-forming) (rxn15281_c0), EC 4.2.1.3, 4.2.1.4
   D-erythro-Isocitric acid <-> H2O + cis-Aconitate  (cytosol)
   Genes: BCPNCO_05140

8. citrate hydroxymutase (rxn15171_c0), EC 4.2.1.3, 4.2.1.4
   Citrate <-> D-threo-Isocitric acid  (cytosol)
   Genes: BCPNCO_05140

9. citrate hydroxymutase (rxn15172_c0), EC 4.2.1.3, 4.2.1.4
   Citrate <-> D-erythro-Isocitric acid  (cytosol)
   Genes: BCPNCO_05140

10. (S)-malate hydro-lyase (fumarate-forming) (rxn00799_c0), EC 4.2.1.2
   L-Malate <-> H2O + Fumarate  (cytosol)
   Genes: BCPNCO_01520 or BCPNCO_08550

11. fumarate reductase (rxn08527_c0), EC 1.3.5.1
   Fumarate + Menaquinol 8 -> Succinate + Menaquinone 8  (cytosol)
   Genes: BCPNCO_00580

12. Succinate:CoA ligase (ADP-forming) (rxn00285_c0), EC 6.2.1.5
   ATP + CoA + Succinate <-> Phosphate + ADP + Succinyl-CoA  (cytosol)
   Genes: BCPNCO_19940 and BCPNCO_19945

13. fumarate reductase complex (i.e. FRD, involved in anaerobic respiration, repressed in aerobic respiration) (rxn09272_c0), EC 1.3.5.1
   Succinate + Ubiquinone-8 -> Fumarate + Ubiquinol-8  (cytosol)
   Genes: BCPNCO_05410

14. fumarate reductase (rxn08528_c0), EC 1.3.5.1
   Fumarate + 2-Demethylmenaquinol 8 -> Succinate + 2-Demethylmenaquinone 8  (cytosol)
   Genes: BCPNCO_00580

15. Succinic dehydrogenase (rxn09417_c0), EC 1.3.5.1
   Succinate + Ubiquinone-6 -> Fumarate + Ubiquinol-6  (cytosol)
   Genes: BCPNCO_05410

16. succinate dehydrogenase (menaquinol 7:0 proton) (rxn13706_c0), EC 1.3.5.1
   Fumarate [cytosol] + mql7 [extracellular space] <-> Succinate [cytosol] + Menaquinone 7 [extracellular space]
   Genes: BCPNCO_00580

17. succinate dehydrogenase (methylmenaquinol 7: 0proton) (rxn13707_c0), EC 1.3.5.1
   Fumarate [cytosol] + methymenaquinol 7 [extracellular space] -> Succinate [cytosol] + methylmenaquinone 7 [extracellular space]
   Genes: BCPNCO_00580

18. Itaconate:CoA ligase (ADP-forming) (rxn01731_c0), EC 6.2.1.5
   H+ + ATP + CoA + Itaconate <-> Phosphate + ADP + Itaconyl-CoA  (cytosol)
   Genes: BCPNCO_19940 and BCPNCO_19945